Primary bile acid biosynthesis in Lacticaseibacillus paracasei subsp. paracasei Lpp122
Subsystem of Lactobacillus paracasei subsp. paracasei Lpp122 (Tjmoutinho/Lactobacillus), a genome-scale metabolic model of Lacticaseibacillus paracasei subsp. paracasei Lpp122. It holds 6 reactions and 3 genes.
The model file names no subsystems; reactions are grouped by the subsystem or pathway that their identifiers have in BiGG, VMH, KEGG or MetaCyc, so a group may be only a fragment of its pathway.

1. chenodeoxycholoyltaurine amidohydrolase, EC 3.5.1.24, 3.5.1.74
   H2O + Taurochenodeoxycholate <-> Taurine + Chenodiol  (cytosol)
   Genes: 1256218_._3_._peg_._2020 or 1256218_._3_._peg_._995

2. Taurocholate amidohydrolase, EC 3.5.1.24
   H2O + Taurocholate <-> Taurine + Cholate  (cytosol)
   Genes: 1256218_._3_._peg_._2020 or 1256218_._3_._peg_._995

3. Glycocholate amidohydrolase, EC 3.5.1.24
   H2O + Glycocholate <-> Glycine + Cholate  (cytosol)
   Genes: 1256218_._3_._peg_._2020 or 1256218_._3_._peg_._995

4. Glycochenodeoxycholate amidohydrolase, EC 3.5.1.24
   H2O + Glycochenodeoxycholate <-> Glycine + Chenodiol  (cytosol)
   Genes: 1256218_._3_._peg_._2020 or 1256218_._3_._peg_._995

5. 3alpha,7alpha,12alpha-trihydroxy-5beta-cholanoyl-CoA:propanoyl-CoA C-acyltransferase, EC 2.3.1.176
   Propionyl-CoA + Choloyl-CoA <-> CoA + 3alpha,7alpha,12alpha-Trihydroxy-5beta-24-oxocholestanoyl-CoA  (cytosol)
   Genes: 1256218_._3_._peg_._825

6. Propanoyl-CoA:acetyl-CoA C-acyltransferase, EC 2.3.1.176
   Propionyl-CoA + Chenodeoxycholoyl-CoA <-> CoA + 3alpha,7alpha-Dihydroxy-5beta-24-oxocholestanoyl-CoA  (cytosol)
   Genes: 1256218_._3_._peg_._825